Purine metabolism in Rickettsia massiliae str. AZT80
Subsystem of Path2Models BMID000000141701, a genome-scale metabolic model of Rickettsia massiliae str. AZT80. It holds 28 reactions and 23 genes.
The model assigns no subsystems; reactions are grouped by the KEGG pathway of their KEGG reaction, so a group may be only a fragment of its pathway. Arrows are two-way because the pipeline did not curate directions.

- H(+) + AMP + 5-phosphoribosyl diphosphate <=> ATP + D-ribose 5-phosphate in the intracellular. ATP:D-ribose-5-phosphate diphosphotransferase (EC 2.7.6.1), encoded by RMB_00530.
- H(+) + (2S)-2-[5-amino-1-(5-O-phosphonato-beta-D-ribosyl)imidazole-4-carboxamido]succinate + ADP + phosphate <=> ATP + L-aspartate(1-) + 5-amino-1-(5-phosphonato-D-ribosyl)imidazole-4-carboxylate in the intracellular. 1-(5-Phosphoribosyl)-5-amino-4-carboxyimidazole:L-aspartate ligase (ADP-forming) (EC 6.3.2.6), encoded by RMB_01610.
- ATP + ADP <=> ATP + ADP in the intracellular. ATP:ADP phosphatransferase (EC 2.4.2.12, 2.7.4.6, 3.6.4.10), encoded by RMB_00750.
- thioredoxin + ADP <=> thioredoxin disulfide + H2O + dADP in the intracellular. 2'-Deoxyadenosine 5'-diphosphate:oxidized-thioredoxin 2'-oxidoreductase (EC 1.17.4.1), encoded by RMB_04760 or RMB_04785.
- ATP + dADP <=> dATP + ADP in the intracellular. ATP:dADP phosphotransferase (EC 2.7.4.6), encoded by RMB_00750.
- diphosphate(3-) + DNA <=> dATP + DNA in the intracellular. Deoxyadenosine 5'-triphosphate:DNA deoxynucleotidyltransferase (DNA-directed) (EC 2.7.7.7), encoded by RMB_01210 or RMB_01370 or RMB_01870 or RMB_01905 or RMB_02325 or RMB_05115 or RMB_07185.
- pyruvate + dATP <=> H(+) + dADP + phosphoenolpyruvate in the intracellular. dATP:pyruvate 2-O-phosphotransferase (EC 2.7.1.40), encoded by RMB_00750.
- dADP + ADP <=> ATP + dAMP in the intracellular. ATP:dAMP phosphotransferase (EC 2.7.4.11, 2.7.4.3), encoded by RMB_03025.
- pyruvate + ATP <=> H(+) + ADP + phosphoenolpyruvate in the intracellular. ATP:pyruvate 2-O-phosphotransferase (EC 2.7.1.40), encoded by RMB_00750.
- H(+) + pyruvate + GTP <=> H(+) + GDP(2-) + phosphoenolpyruvate in the intracellular. GTP:pyruvate 2-O-phosphotransferase (EC 2.7.1.40), encoded by RMB_00750.
- thioredoxin + GDP(2-) <=> thioredoxin disulfide + H2O + dGDP in the intracellular. 2'-Deoxyguanosine 5'-diphosphate:oxidized-thioredoxin 2'-oxidoreductase (EC 1.17.4.1), encoded by RMB_04760 or RMB_04785.
- dGDP + ADP <=> ATP + dGMP(2-) in the intracellular. ATP:dGMP phosphotransferase (EC 2.7.4.12, 2.7.4.8), encoded by RMB_01955.
- H(+) + ATP + dGDP <=> dGTP(3-) + ADP in the intracellular. ATP:dGDP phosphotransferase (EC 2.7.4.6), encoded by RMB_00750.
- diphosphate(3-) + DNA <=> dGTP(3-) + DNA in the intracellular. Deoxyguanosine 5'-triphosphate:DNA deoxynucleotidyltransferase (DNA-directed) (EC 2.7.7.7), encoded by RMB_01210 or RMB_01370 or RMB_01870 or RMB_01905 or RMB_02325 or RMB_05115 or RMB_07185.
- H2O + dGTP(3-) <=> H(+) + triphosphate(4-) + 2'-deoxyguanosine in the intracellular. dGTP triphosphohydrolase (EC 3.1.5.1), encoded by RMB_00680.
- pyruvate + dGTP(3-) <=> H(+) + dGDP + phosphoenolpyruvate in the intracellular. dGTP:pyruvate 2-O-phosphotransferase (EC 2.7.1.40), encoded by RMB_00750.
- H(+) + GMP(3-) + ATP <=> GDP(2-) + ADP in the intracellular. ATP:GMP phosphotransferase (EC 2.7.4.8), encoded by RMB_01955.
- A 3'-phosphopolynucleotide + phosphate <=> GDP(2-) + A 3'-phosphopolynucleotide in the intracellular. polyribonucleotide:phosphate guanylyltransferase (EC 2.7.7.8), encoded by RMB_04700.
- A 3'-phosphopolynucleotide + phosphate <=> A 3'-phosphopolynucleotide + ADP in the intracellular. polyribonucleotide:phosphate adenylyltransferase (EC 2.7.7.8), encoded by RMB_04700.
- ATP + A 3'-phosphopolynucleotide <=> diphosphate(3-) + A 3'-phosphopolynucleotide in the intracellular. ATP:polynucleotide adenylyltransferase (EC 2.7.7.19, 2.7.7.48, 2.7.7.6), encoded by RMB_01040 or RMB_01045 or RMB_03040 or RMB_03560.
- A 3'-phosphopolynucleotide + GTP <=> diphosphate(3-) + A 3'-phosphopolynucleotide in the intracellular. GTP:RNA guanylyltransferase (DNA-directed) (EC 2.7.7.48, 2.7.7.6), encoded by RMB_01040 or RMB_01045 or RMB_03040 or RMB_03560.
- H(+) + GTP + ADP <=> ATP + GDP(2-) in the intracellular. ATP:GDP phosphotransferase (EC 2.7.4.6, 2.7.4.8), encoded by RMB_00750.
- AMP + ATP <=> 2 ADP in the intracellular. ATP:AMP phosphotransferase (EC 2.7.4.3), encoded by RMB_03025.
- H(+) + ATP + IDP <=> ITP(3-) + ADP in the intracellular. ATP:IDP phosphotransferase (EC 2.7.4.6), encoded by RMB_00750.
- 2 H(+) + guanosine 3',5'-bis(diphosphate) + phosphate <=> H(+) + guanosine 3'-diphosphate 5'-triphosphate + H2O in the intracellular. guanosine 3'-diphosphate 5'-triphosphate 5'-phosphohydrolase (EC 3.6.1.11, 3.6.1.40), encoded by RMB_06125.
- H(+) + AMP + guanosine 3'-diphosphate 5'-triphosphate <=> ATP + GTP in the intracellular. ATP:GTP 3'-diphosphotransferase (EC 2.7.6.5), encoded by RMB_03120.
- dIDP + ATP <=> dITP + ADP in the intracellular. ATP:dIDP phosphotransferase (EC 2.7.4.6), encoded by RMB_00750.
- H(+) + 3'-phosphoadenosine-5'-phosphosulfate + ADP <=> adenosine 5'-phosphosulfate + ATP in the intracellular. ATP:adenylylsulfate 3'-phosphotransferase (EC 2.7.1.25), encoded by RMB_06085.

Genes: RMB_00530, RMB_04760, RMB_04785, RMB_01610, RMB_04700, RMB_01040, RMB_01045, RMB_03040, RMB_03560, RMB_01210, RMB_01370, RMB_01870, RMB_01905, RMB_02325, RMB_05115, RMB_07185, RMB_00750, RMB_03025, RMB_01955, RMB_06125, RMB_03120, RMB_00680, RMB_06085